One subsystem of AGORA2 Helicobacter pylori GAM119Bi, a genome-scale metabolic model of Helicobacter pylori GAM119Bi, version 2.01: 3 reactions and 3 genes.
Reactions are grouped by the subsystem they have in other AGORA2 strains.

reaction | equation | compartment | EC | gene rule | PMID
CMP-N-acetylneuraminate:alpha-N-acetylneuraminyl-2,3-beta-D-galactoside alpha-2,8-N-acetylneuraminyltransferase | CMP-N-acetyl-beta-neuraminate(2-) + alpha-N-acetylneuraminosyl-(2->3)-beta-D-galactosyl-(1->4)-beta-D-glucosylceramide(1-) <-> CMP + GD3 + H+ | cytoplasm | - | HMPREF1400_RS02605 | -
CMP-N-acetylneuraminate:alpha-N-acetylneuraminyl-2,3-beta-D-galactoside alpha-2,8-N-acetylneuraminyltransferase | alpha-N-Acetylneuraminyl-2,3-beta-D-galactosyl-R + CMP-N-acetyl-beta-neuraminate(2-) <-> alpha-N-Acetylneuraminyl-2,8-alpha-N-acetylneuraminyl-2,3-beta-D- galactosyl-R + CMP + H+ | cytoplasm | - | HMPREF1400_RS02605 | -
UDP-alpha-D-galactose:D-galactosyl-(1->4)-beta-D-glucosyl-R 3-beta-galactosyltransferase | D-Galactosyl-1,4-beta-D-glucosyl-R + UDP-D-galactose(2-) <-> D-Galactosyl-1,3-beta-D-galactosyl-1,4-beta-D-glucosyl-R + H+ + UDP | cytoplasm | - | WP_001937589.1 or HMPREF1400_RS10090 | -

Genes: HMPREF1400_RS02605, WP_001937589.1, HMPREF1400_RS10090

Subsystem: N-glycan degradation